A KEGG organism pathway
Organism: Phalaenopsis equestris (Eukaryotes > Plants > Monocots > Orchid family) (part 1 of 12)
The steps and any description are KEGG's general ones. This genome's genes are matched to them by orthology.

[Reaction sequence 1]
1) Acetyl-[acyl-carrier protein] + Malonyl-[acyl-carrier protein] <=> Acetoacetyl-[acp]. Acetyl-[acyl-carrier protein] + Malonyl-[acyl-carrier protein] <=> Acetoacetyl-[acp] + CO2 + Acyl-carrier protein (R04355, EC 2.3.1.179). Catalysed by 3-oxoacyl-[acyl-carrier-protein] synthase II: 110025757, 110027975, 110029425, 110033408, 110034845, 110038777, 110038819.
2) Acetoacetyl-[acp] <=> (3R)-3-Hydroxybutanoyl-[acyl-carrier protein]. (3R)-3-Hydroxybutanoyl-[acyl-carrier protein] + NADP+ <=> Acetoacetyl-[acp] + NADPH + H+ (R04533, EC 1.1.1.100). Catalysed by 3-oxoacyl-[acyl-carrier protein] reductase: 110018778, 110022631, 110025796, 110030513, 110030517.
3) (3R)-3-Hydroxybutanoyl-[acyl-carrier protein] <=> But-2-enoyl-[acyl-carrier protein]. (3R)-3-Hydroxybutanoyl-[acyl-carrier protein] <=> But-2-enoyl-[acyl-carrier protein] + H2O (R04428, EC 4.2.1.59). Catalysed by 3-hydroxyacyl-[acyl-carrier-protein] dehydratase: 110019980.
4) But-2-enoyl-[acyl-carrier protein] <=> Butyryl-[acp]. Butyryl-[acp] + NAD+ <=> But-2-enoyl-[acyl-carrier protein] + NADH + H+ (R04429, EC 1.3.1.9). Catalysed by enoyl-[acyl-carrier protein] reductase I: 110023773. Alternatively: Butyryl-[acp] + NADP+ <=> But-2-enoyl-[acyl-carrier protein] + NADPH + H+ (R04430, EC 1.3.1.10, 1.3.1.-). Catalysed by enoyl-[acyl-carrier protein] reductase I: 110023773; mitochondrial enoyl-[acyl-carrier protein] reductase / trans-2-enoyl-CoA reductase: 110024234.
5) Butyryl-[acp] + Malonyl-[acyl-carrier protein] <=> 3-Oxohexanoyl-[acp]. Butyryl-[acp] + Malonyl-[acyl-carrier protein] <=> 3-Oxohexanoyl-[acp] + CO2 + Acyl-carrier protein (R04952, EC 2.3.1.179). Catalysed by 3-oxoacyl-[acyl-carrier-protein] synthase II: 110025757, 110027975, 110029425, 110033408, 110034845, 110038777, 110038819.
6) 3-Oxohexanoyl-[acp] <=> (3R)-3-Hydroxyhexanoyl-[acyl-carrier protein]. (3R)-3-Hydroxyhexanoyl-[acyl-carrier protein] + NADP+ <=> 3-Oxohexanoyl-[acp] + NADPH + H+ (R04953, EC 1.1.1.100). Catalysed by 3-oxoacyl-[acyl-carrier protein] reductase: 110018778, 110022631, 110025796, 110030513, 110030517.
7) (3R)-3-Hydroxyhexanoyl-[acyl-carrier protein] <=> trans-Hex-2-enoyl-[acp]. (3R)-3-Hydroxyhexanoyl-[acyl-carrier protein] <=> trans-Hex-2-enoyl-[acp] + H2O (R04954, EC 4.2.1.59). Catalysed by 3-hydroxyacyl-[acyl-carrier-protein] dehydratase: 110019980.
8) trans-Hex-2-enoyl-[acp] <=> Hexanoyl-[acp]. Hexanoyl-[acp] + NAD+ <=> trans-Hex-2-enoyl-[acp] + NADH + H+ (R04955, EC 1.3.1.9). Catalysed by enoyl-[acyl-carrier protein] reductase I: 110023773. Alternatively: Hexanoyl-[acp] + NADP+ <=> trans-Hex-2-enoyl-[acp] + NADPH + H+ (R04956, EC 1.3.1.10, 1.3.1.-). Catalysed by enoyl-[acyl-carrier protein] reductase I: 110023773; mitochondrial enoyl-[acyl-carrier protein] reductase / trans-2-enoyl-CoA reductase: 110024234.
9) Hexanoyl-[acp] + Malonyl-[acyl-carrier protein] <=> 3-Oxooctanoyl-[acp]. Hexanoyl-[acp] + Malonyl-[acyl-carrier protein] <=> 3-Oxooctanoyl-[acp] + CO2 + Acyl-carrier protein (R04957, EC 2.3.1.179). Catalysed by 3-oxoacyl-[acyl-carrier-protein] synthase II: 110025757, 110027975, 110029425, 110033408, 110034845, 110038777, 110038819.
10) 3-Oxooctanoyl-[acp] <=> (3R)-3-Hydroxyoctanoyl-[acyl-carrier protein]. (3R)-3-Hydroxyoctanoyl-[acyl-carrier protein] + NADP+ <=> 3-Oxooctanoyl-[acp] + NADPH + H+ (R04536, EC 1.1.1.100). Catalysed by 3-oxoacyl-[acyl-carrier protein] reductase: 110018778, 110022631, 110025796, 110030513, 110030517.
11) (3R)-3-Hydroxyoctanoyl-[acyl-carrier protein] <=> trans-Oct-2-enoyl-[acp]. (3R)-3-Hydroxyoctanoyl-[acyl-carrier protein] <=> trans-Oct-2-enoyl-[acp] + H2O (R04537, EC 4.2.1.59). Catalysed by 3-hydroxyacyl-[acyl-carrier-protein] dehydratase: 110019980.
12) trans-Oct-2-enoyl-[acp] <=> Octanoyl-[acp]. Octanoyl-[acp] + NAD+ <=> trans-Oct-2-enoyl-[acp] + NADH + H+ (R04958, EC 1.3.1.9). Catalysed by enoyl-[acyl-carrier protein] reductase I: 110023773. Alternatively: Octanoyl-[acp] + NADP+ <=> trans-Oct-2-enoyl-[acp] + NADPH + H+ (R04959, EC 1.3.1.10, 1.3.1.-). Catalysed by enoyl-[acyl-carrier protein] reductase I: 110023773; mitochondrial enoyl-[acyl-carrier protein] reductase / trans-2-enoyl-CoA reductase: 110024234.
13) Octanoyl-[acp] + Malonyl-[acyl-carrier protein] <=> 3-Oxodecanoyl-[acp]. Octanoyl-[acp] + Malonyl-[acyl-carrier protein] <=> 3-Oxodecanoyl-[acp] + CO2 + Acyl-carrier protein (R04960, EC 2.3.1.179). Catalysed by 3-oxoacyl-[acyl-carrier-protein] synthase II: 110025757, 110027975, 110029425, 110033408, 110034845, 110038777, 110038819.
14) 3-Oxodecanoyl-[acp] <=> (3R)-3-Hydroxydecanoyl-[acyl-carrier protein]. (3R)-3-Hydroxydecanoyl-[acyl-carrier protein] + NADP+ <=> 3-Oxodecanoyl-[acp] + NADPH (R04534, EC 1.1.1.100). Catalysed by 3-oxoacyl-[acyl-carrier protein] reductase: 110018778, 110022631, 110025796, 110030513, 110030517.
15) (3R)-3-Hydroxydecanoyl-[acyl-carrier protein] <=> trans-Dec-2-enoyl-[acp]. (3R)-3-Hydroxydecanoyl-[acyl-carrier protein] <=> trans-Dec-2-enoyl-[acp] + H2O (R04535, EC 4.2.1.59). Catalysed by 3-hydroxyacyl-[acyl-carrier-protein] dehydratase: 110019980.
16) trans-Dec-2-enoyl-[acp] <=> Decanoyl-[acp]. Decanoyl-[acp] + NAD+ <=> trans-Dec-2-enoyl-[acp] + NADH + H+ (R04961, EC 1.3.1.9). Catalysed by enoyl-[acyl-carrier protein] reductase I: 110023773. Alternatively: Decanoyl-[acp] + NADP+ <=> trans-Dec-2-enoyl-[acp] + NADPH + H+ (R04962, EC 1.3.1.10, 1.3.1.-). Catalysed by enoyl-[acyl-carrier protein] reductase I: 110023773; mitochondrial enoyl-[acyl-carrier protein] reductase / trans-2-enoyl-CoA reductase: 110024234.
17) Decanoyl-[acp] + Malonyl-[acyl-carrier protein] <=> 3-Oxododecanoyl-[acp]. Decanoyl-[acp] + Malonyl-[acyl-carrier protein] <=> 3-Oxododecanoyl-[acp] + CO2 + Acyl-carrier protein (R04963, EC 2.3.1.179). Catalysed by 3-oxoacyl-[acyl-carrier-protein] synthase II: 110025757, 110027975, 110029425, 110033408, 110034845, 110038777, 110038819.
18) 3-Oxododecanoyl-[acp] <=> (3R)-3-Hydroxydodecanoyl-[acyl-carrier protein]. (3R)-3-Hydroxydodecanoyl-[acyl-carrier protein] + NADP+ <=> 3-Oxododecanoyl-[acp] + NADPH + H+ (R04964, EC 1.1.1.100). Catalysed by 3-oxoacyl-[acyl-carrier protein] reductase: 110018778, 110022631, 110025796, 110030513, 110030517.
19) (3R)-3-Hydroxydodecanoyl-[acyl-carrier protein] <=> trans-Dodec-2-enoyl-[acp]. (3R)-3-Hydroxydodecanoyl-[acyl-carrier protein] <=> trans-Dodec-2-enoyl-[acp] + H2O (R04965, EC 4.2.1.59). Catalysed by 3-hydroxyacyl-[acyl-carrier-protein] dehydratase: 110019980.
20) trans-Dodec-2-enoyl-[acp] <=> Dodecanoyl-[acyl-carrier protein]. Dodecanoyl-[acyl-carrier protein] + NAD+ <=> trans-Dodec-2-enoyl-[acp] + NADH + H+ (R04724, EC 1.3.1.9). Catalysed by enoyl-[acyl-carrier protein] reductase I: 110023773. Alternatively: Dodecanoyl-[acyl-carrier protein] + NADP+ <=> trans-Dodec-2-enoyl-[acp] + NADPH + H+ (R04725, EC 1.3.1.10, 1.3.1.-). Catalysed by enoyl-[acyl-carrier protein] reductase I: 110023773; mitochondrial enoyl-[acyl-carrier protein] reductase / trans-2-enoyl-CoA reductase: 110024234.
21) Dodecanoyl-[acyl-carrier protein] + Malonyl-[acyl-carrier protein] <=> 3-Oxotetradecanoyl-[acp]. Dodecanoyl-[acyl-carrier protein] + Malonyl-[acyl-carrier protein] <=> 3-Oxotetradecanoyl-[acp] + CO2 + Acyl-carrier protein (R04726, EC 2.3.1.179). Catalysed by 3-oxoacyl-[acyl-carrier-protein] synthase II: 110025757, 110027975, 110029425, 110033408, 110034845, 110038777, 110038819.
22) 3-Oxotetradecanoyl-[acp] <=> (3R)-3-Hydroxytetradecanoyl-[acyl-carrier protein]. (3R)-3-Hydroxytetradecanoyl-[acyl-carrier protein] + NADP+ <=> 3-Oxotetradecanoyl-[acp] + NADPH + H+ (R04566, EC 1.1.1.100). Catalysed by 3-oxoacyl-[acyl-carrier protein] reductase: 110018778, 110022631, 110025796, 110030513, 110030517.
23) (3R)-3-Hydroxytetradecanoyl-[acyl-carrier protein] <=> trans-Tetradec-2-enoyl-[acp]. (3R)-3-Hydroxytetradecanoyl-[acyl-carrier protein] <=> trans-Tetradec-2-enoyl-[acp] + H2O (R04568, EC 4.2.1.59). Catalysed by 3-hydroxyacyl-[acyl-carrier-protein] dehydratase: 110019980.
24) trans-Tetradec-2-enoyl-[acp] <=> Tetradecanoyl-[acp]. Tetradecanoyl-[acp] + NAD+ <=> trans-Tetradec-2-enoyl-[acp] + NADH + H+ (R04966, EC 1.3.1.9). Catalysed by enoyl-[acyl-carrier protein] reductase I: 110023773. Alternatively: Tetradecanoyl-[acp] + NADP+ <=> trans-Tetradec-2-enoyl-[acp] + NADPH + H+ (R04967, EC 1.3.1.10, 1.3.1.-). Catalysed by enoyl-[acyl-carrier protein] reductase I: 110023773; mitochondrial enoyl-[acyl-carrier protein] reductase / trans-2-enoyl-CoA reductase: 110024234.
25) Tetradecanoyl-[acp] + Malonyl-[acyl-carrier protein] <=> 3-Oxohexadecanoyl-[acp]. Tetradecanoyl-[acp] + Malonyl-[acyl-carrier protein] <=> 3-Oxohexadecanoyl-[acp] + CO2 + Acyl-carrier protein (R04968, EC 2.3.1.179). Catalysed by 3-oxoacyl-[acyl-carrier-protein] synthase II: 110025757, 110027975, 110029425, 110033408, 110034845, 110038777, 110038819.
26) 3-Oxohexadecanoyl-[acp] <=> (3R)-3-Hydroxypalmitoyl-[acyl-carrier protein]. (3R)-3-Hydroxypalmitoyl-[acyl-carrier protein] + NADP+ <=> 3-Oxohexadecanoyl-[acp] + NADPH + H+ (R04543, EC 1.1.1.100). Catalysed by 3-oxoacyl-[acyl-carrier protein] reductase: 110018778, 110022631, 110025796, 110030513, 110030517.
27) (3R)-3-Hydroxypalmitoyl-[acyl-carrier protein] <=> trans-Hexadec-2-enoyl-[acp]. (3R)-3-Hydroxypalmitoyl-[acyl-carrier protein] <=> trans-Hexadec-2-enoyl-[acp] + H2O (R04544, EC 4.2.1.59). Catalysed by 3-hydroxyacyl-[acyl-carrier-protein] dehydratase: 110019980.
28) trans-Hexadec-2-enoyl-[acp] <=> Hexadecanoyl-[acp]. Hexadecanoyl-[acp] + NAD+ <=> trans-Hexadec-2-enoyl-[acp] + NADH + H+ (R04969, EC 1.3.1.9). Catalysed by enoyl-[acyl-carrier protein] reductase I: 110023773. Alternatively: Hexadecanoyl-[acp] + NADP+ <=> trans-Hexadec-2-enoyl-[acp] + NADPH + H+ (R04970, EC 1.3.1.10, 1.3.1.-). Catalysed by enoyl-[acyl-carrier protein] reductase I: 110023773; mitochondrial enoyl-[acyl-carrier protein] reductase / trans-2-enoyl-CoA reductase: 110024234.

[Reaction sequence 2]
1) Palmitoyl-CoA <=> trans-Hexadec-2-enoyl-CoA. Palmitoyl-CoA + FAD <=> trans-Hexadec-2-enoyl-CoA + FADH2 (R01279, EC 1.3.3.6, 1.3.8.7). Catalysed by acyl-CoA oxidase: 110022001, 110023866, 110028361, 110028379, 110036141; acyl-CoA dehydrogenase: 110023661.
2) trans-Hexadec-2-enoyl-CoA <=> (S)-3-Hydroxyhexadecanoyl-CoA. (S)-3-Hydroxyhexadecanoyl-CoA <=> trans-Hexadec-2-enoyl-CoA + H2O (R04738, EC 4.2.1.17). Catalysed by enoyl-CoA hydratase: 110019283; enoyl-CoA hydratase/3-hydroxyacyl-CoA dehydrogenase: 110020962, 110025557, 110025559, 110026758, 110035965.
3) (S)-3-Hydroxyhexadecanoyl-CoA <=> 3-Oxopalmitoyl-CoA. (S)-3-Hydroxyhexadecanoyl-CoA + NAD+ <=> 3-Oxopalmitoyl-CoA + NADH + H+ (R04737, EC 1.1.1.211, 1.1.1.35). Catalysed by enoyl-CoA hydratase/3-hydroxyacyl-CoA dehydrogenase: 110020962, 110025557, 110025559, 110026758, 110035965.
4) 3-Oxopalmitoyl-CoA <=> Tetradecanoyl-CoA + Acetyl-CoA. Tetradecanoyl-CoA + Acetyl-CoA <=> CoA + 3-Oxopalmitoyl-CoA (R03991, EC 2.3.1.16). Catalysed by acetyl-CoA acyltransferase 1: 110020737, 110036060.
5) Tetradecanoyl-CoA <=> trans-Tetradec-2-enoyl-CoA. Tetradecanoyl-CoA + FAD <=> trans-Tetradec-2-enoyl-CoA + FADH2 (R03990, EC 1.3.3.6, 1.3.8.7). Catalysed by acyl-CoA oxidase: 110022001, 110023866, 110028361, 110028379, 110036141; acyl-CoA dehydrogenase: 110023661.
6) trans-Tetradec-2-enoyl-CoA <=> (S)-3-Hydroxytetradecanoyl-CoA. (S)-3-Hydroxytetradecanoyl-CoA <=> trans-Tetradec-2-enoyl-CoA + H2O (R04740, EC 4.2.1.17). Catalysed by enoyl-CoA hydratase: 110019283; enoyl-CoA hydratase/3-hydroxyacyl-CoA dehydrogenase: 110020962, 110025557, 110025559, 110026758, 110035965.
7) (S)-3-Hydroxytetradecanoyl-CoA <=> 3-Oxotetradecanoyl-CoA. (S)-3-Hydroxytetradecanoyl-CoA + NAD+ <=> 3-Oxotetradecanoyl-CoA + NADH (R04739, EC 1.1.1.211, 1.1.1.35). Catalysed by enoyl-CoA hydratase/3-hydroxyacyl-CoA dehydrogenase: 110020962, 110025557, 110025559, 110026758, 110035965.
8) 3-Oxotetradecanoyl-CoA <=> Lauroyl-CoA + Acetyl-CoA. Lauroyl-CoA + Acetyl-CoA <=> CoA + 3-Oxotetradecanoyl-CoA (R03858, EC 2.3.1.16). Catalysed by acetyl-CoA acyltransferase 1: 110020737, 110036060.
9) Lauroyl-CoA <=> 2-trans-Dodecenoyl-CoA. Lauroyl-CoA + FAD <=> 2-trans-Dodecenoyl-CoA + FADH2 (R03857, EC 1.3.3.6, 1.3.8.7). Catalysed by acyl-CoA oxidase: 110022001, 110023866, 110028361, 110028379, 110036141; acyl-CoA dehydrogenase: 110023661.
10) 2-trans-Dodecenoyl-CoA <=> (S)-3-Hydroxydodecanoyl-CoA. (S)-3-Hydroxydodecanoyl-CoA <=> 2-trans-Dodecenoyl-CoA + H2O (R04170, EC 4.2.1.17). Catalysed by enoyl-CoA hydratase: 110019283; enoyl-CoA hydratase/3-hydroxyacyl-CoA dehydrogenase: 110020962, 110025557, 110025559, 110026758, 110035965.
11) (S)-3-Hydroxydodecanoyl-CoA <=> 3-Oxododecanoyl-CoA. (S)-3-Hydroxydodecanoyl-CoA + NAD+ <=> 3-Oxododecanoyl-CoA + NADH + H+ (R04741, EC 1.1.1.211, 1.1.1.35). Catalysed by enoyl-CoA hydratase/3-hydroxyacyl-CoA dehydrogenase: 110020962, 110025557, 110025559, 110026758, 110035965.
12) 3-Oxododecanoyl-CoA <=> Decanoyl-CoA + Acetyl-CoA. Decanoyl-CoA + Acetyl-CoA <=> CoA + 3-Oxododecanoyl-CoA (R04742, EC 2.3.1.16). Catalysed by acetyl-CoA acyltransferase 1: 110020737, 110036060.
13) Decanoyl-CoA <=> trans-Dec-2-enoyl-CoA. Decanoyl-CoA + FAD <=> trans-Dec-2-enoyl-CoA + FADH2 (R04754, EC 1.3.3.6, 1.3.8.7). Catalysed by acyl-CoA oxidase: 110022001, 110023866, 110028361, 110028379, 110036141; acyl-CoA dehydrogenase: 110023661.
14) trans-Dec-2-enoyl-CoA <=> (S)-Hydroxydecanoyl-CoA. (S)-Hydroxydecanoyl-CoA <=> trans-Dec-2-enoyl-CoA + H2O (R04744, EC 4.2.1.17). Catalysed by enoyl-CoA hydratase: 110019283; enoyl-CoA hydratase/3-hydroxyacyl-CoA dehydrogenase: 110020962, 110025557, 110025559, 110026758, 110035965.
15) (S)-Hydroxydecanoyl-CoA <=> 3-Oxodecanoyl-CoA. (S)-Hydroxydecanoyl-CoA + NAD+ <=> 3-Oxodecanoyl-CoA + NADH + H+ (R04743, EC 1.1.1.211, 1.1.1.35). Catalysed by enoyl-CoA hydratase/3-hydroxyacyl-CoA dehydrogenase: 110020962, 110025557, 110025559, 110026758, 110035965.
16) 3-Oxodecanoyl-CoA <=> Octanoyl-CoA + Acetyl-CoA. Octanoyl-CoA + Acetyl-CoA <=> CoA + 3-Oxodecanoyl-CoA (R03778, EC 2.3.1.16). Catalysed by acetyl-CoA acyltransferase 1: 110020737, 110036060.
17) Octanoyl-CoA <=> trans-Oct-2-enoyl-CoA. Octanoyl-CoA + FAD <=> trans-Oct-2-enoyl-CoA + FADH2 (R03777, EC 1.3.3.6, 1.3.8.7). Catalysed by acyl-CoA oxidase: 110022001, 110023866, 110028361, 110028379, 110036141; acyl-CoA dehydrogenase: 110023661.
18) trans-Oct-2-enoyl-CoA <=> (S)-3-Hydroxyoctanoyl-CoA. (S)-3-Hydroxyoctanoyl-CoA <=> trans-Oct-2-enoyl-CoA + H2O (R04746, EC 4.2.1.17). Catalysed by enoyl-CoA hydratase: 110019283; enoyl-CoA hydratase/3-hydroxyacyl-CoA dehydrogenase: 110020962, 110025557, 110025559, 110026758, 110035965.
19) (S)-3-Hydroxyoctanoyl-CoA <=> 3-Oxooctanoyl-CoA. (S)-3-Hydroxyoctanoyl-CoA + NAD+ <=> 3-Oxooctanoyl-CoA + NADH + H+ (R04745, EC 1.1.1.211, 1.1.1.35). Catalysed by enoyl-CoA hydratase/3-hydroxyacyl-CoA dehydrogenase: 110020962, 110025557, 110025559, 110026758, 110035965.
20) 3-Oxooctanoyl-CoA <=> Hexanoyl-CoA + Acetyl-CoA. Hexanoyl-CoA + Acetyl-CoA <=> CoA + 3-Oxooctanoyl-CoA (R04747, EC 2.3.1.16). Catalysed by acetyl-CoA acyltransferase 1: 110020737, 110036060.
21) Hexanoyl-CoA <=> trans-Hex-2-enoyl-CoA. Hexanoyl-CoA + FAD <=> trans-Hex-2-enoyl-CoA + FADH2 (R04751, EC 1.3.3.6, 1.3.8.7). Catalysed by acyl-CoA oxidase: 110022001, 110023866, 110028361, 110028379, 110036141; acyl-CoA dehydrogenase: 110023661.
22) trans-Hex-2-enoyl-CoA <=> (S)-Hydroxyhexanoyl-CoA. (S)-Hydroxyhexanoyl-CoA <=> trans-Hex-2-enoyl-CoA + H2O (R04749, EC 4.2.1.17). Catalysed by enoyl-CoA hydratase: 110019283; enoyl-CoA hydratase/3-hydroxyacyl-CoA dehydrogenase: 110020962, 110025557, 110025559, 110026758, 110035965.
23) (S)-Hydroxyhexanoyl-CoA <=> 3-Oxohexanoyl-CoA. (S)-Hydroxyhexanoyl-CoA + NAD+ <=> 3-Oxohexanoyl-CoA + NADH + H+ (R04748, EC 1.1.1.211, 1.1.1.35). Catalysed by enoyl-CoA hydratase/3-hydroxyacyl-CoA dehydrogenase: 110020962, 110025557, 110025559, 110026758, 110035965.
24) 3-Oxohexanoyl-CoA <=> Butanoyl-CoA + Acetyl-CoA. Acetyl-CoA + Butanoyl-CoA <=> CoA + 3-Oxohexanoyl-CoA (R01177, EC 2.3.1.16, 2.3.1.9). Catalysed by acetyl-CoA C-acetyltransferase: 110019223; acetyl-CoA acyltransferase 1: 110020737, 110036060.
25) Butanoyl-CoA <=> Crotonoyl-CoA. Butanoyl-CoA + FAD <=> FADH2 + Crotonoyl-CoA (R01175, EC 1.3.3.6, 1.3.8.7). Catalysed by acyl-CoA oxidase: 110022001, 110023866, 110028361, 110028379, 110036141; acyl-CoA dehydrogenase: 110023661.
26) Crotonoyl-CoA <=> (S)-3-Hydroxybutanoyl-CoA. (S)-3-Hydroxybutanoyl-CoA <=> Crotonoyl-CoA + H2O (R03026, EC 4.2.1.17). Catalysed by enoyl-CoA hydratase: 110019283; enoyl-CoA hydratase/3-hydroxyacyl-CoA dehydrogenase: 110020962, 110025557, 110025559, 110026758, 110035965.
27) (S)-3-Hydroxybutanoyl-CoA <=> Acetoacetyl-CoA. (S)-3-Hydroxybutanoyl-CoA + NAD+ <=> Acetoacetyl-CoA + NADH + H+ (R01975, EC 1.1.1.35). Catalysed by enoyl-CoA hydratase/3-hydroxyacyl-CoA dehydrogenase: 110020962, 110025557, 110025559, 110026758, 110035965.
28) Acetoacetyl-CoA <=> Acetyl-CoA. 2 Acetyl-CoA <=> CoA + Acetoacetyl-CoA (R00238, EC 2.3.1.16, 2.3.1.9). Catalysed by acetyl-CoA C-acetyltransferase: 110019223; acetyl-CoA acyltransferase 1: 110020737, 110036060.

[Reaction sequence 3 (genes listed for only part of it)]
1) (9Z,12Z,15Z)-Octadecatrienoic acid <=> 13(S)-HPOT. (9Z,12Z,15Z)-Octadecatrienoic acid + Oxygen <=> 13(S)-HPOT (R07869, EC 1.13.11.12). Catalysed by lipoxygenase: 110022556, 110029159, 110033226.
2) 13(S)-HPOT <=> (9Z,15Z)-(13S)-12,13-Epoxyoctadeca-9,11,15-trienoic acid. 13(S)-HPOT <=> (9Z,15Z)-(13S)-12,13-Epoxyoctadeca-9,11,15-trienoic acid + H2O (R07863, EC 4.2.1.92). Catalysed by hydroperoxide dehydratase: 110019894, 110026861, 110032486, 110036606.
3) (9Z,15Z)-(13S)-12,13-Epoxyoctadeca-9,11,15-trienoic acid <=> (9S,13S,15Z)-12-Oxophyto-10,15-dienoate (R03402, EC 5.3.99.6). Catalysed by allene oxide cyclase: 110026279.
4) (9S,13S,15Z)-12-Oxophyto-10,15-dienoate <=> (9S,13S,15Z)-12-Oxo-10,11-dihydrophyto-15-enoate. (9S,13S,15Z)-12-Oxo-10,11-dihydrophyto-15-enoate + NADP+ <=> (9S,13S,15Z)-12-Oxophyto-10,15-dienoate + NADPH + H+ (R03401, EC 1.3.1.42). Catalysed by 12-oxophytodienoic acid reductase: 110019390, 110019401, 110023174, 110025378, 110025420, 110034536, 110036445, 110039350, 110039351.
5) (9S,13S,15Z)-12-Oxo-10,11-dihydrophyto-15-enoate <=> OPC8-CoA. ATP + (9S,13S,15Z)-12-Oxo-10,11-dihydrophyto-15-enoate + CoA <=> AMP + Diphosphate + OPC8-CoA (R07887, EC 6.2.1.-). Catalysed by OPC-8:0 CoA ligase 1: 110020912, 110026057, 110029852, 110031773, 110039250.
6) OPC8-CoA <=> trans-2-Enoyl-OPC8-CoA. OPC8-CoA + FAD <=> trans-2-Enoyl-OPC8-CoA + FADH2 (R07888, EC 1.3.3.6). Catalysed by acyl-CoA oxidase: 110022001, 110023866, 110028361, 110028379, 110036141.
7) trans-2-Enoyl-OPC8-CoA => 3-Oxo-OPC8-CoA. 3-Hydroxy-OPC8-CoA <=> trans-2-Enoyl-OPC8-CoA + H2O (R07889, EC 4.2.1.17). Catalysed by enoyl-CoA hydratase/3-hydroxyacyl-CoA dehydrogenase: 110020962, 110025557, 110025559, 110026758, 110035965. Alternatively: 3-Hydroxy-OPC8-CoA + NAD+ <=> 3-Oxo-OPC8-CoA + NADH + H+ (R07890, EC 1.1.1.211, 1.1.1.35). Catalysed by enoyl-CoA hydratase/3-hydroxyacyl-CoA dehydrogenase: 110020962, 110025557, 110025559, 110026758, 110035965.
8) 3-Oxo-OPC8-CoA <=> OPC6-CoA. OPC6-CoA + Acetyl-CoA <=> CoA + 3-Oxo-OPC8-CoA (R07891, EC 2.3.1.16). Catalysed by acetyl-CoA acyltransferase 1: 110020737, 110036060.
9) OPC6-CoA <=> trans-2-Enoyl-OPC6-CoA. OPC6-CoA + FAD <=> trans-2-Enoyl-OPC6-CoA + FADH2 (R07892, EC 1.3.3.6). Catalysed by acyl-CoA oxidase: 110022001, 110023866, 110028361, 110028379, 110036141.
10) trans-2-Enoyl-OPC6-CoA => 3-Oxo-OPC6-CoA. 3-Hydroxy-OPC6-CoA <=> trans-2-Enoyl-OPC6-CoA + H2O (R07893, EC 4.2.1.17). Catalysed by enoyl-CoA hydratase/3-hydroxyacyl-CoA dehydrogenase: 110020962, 110025557, 110025559, 110026758, 110035965. Alternatively: 3-Hydroxy-OPC6-CoA + NAD+ <=> 3-Oxo-OPC6-CoA + NADH + H+ (R07894, EC 1.1.1.211, 1.1.1.35). Catalysed by enoyl-CoA hydratase/3-hydroxyacyl-CoA dehydrogenase: 110020962, 110025557, 110025559, 110026758, 110035965.
11) 3-Oxo-OPC6-CoA <=> OPC4-CoA. OPC4-CoA + Acetyl-CoA <=> CoA + 3-Oxo-OPC6-CoA (R07895, EC 2.3.1.16). Catalysed by acetyl-CoA acyltransferase 1: 110020737, 110036060.
12) OPC4-CoA <=> trans-2-Enoyl-OPC4-CoA. OPC4-CoA + FAD <=> trans-2-Enoyl-OPC4-CoA + FADH2 (R07896, EC 1.3.3.6). Catalysed by acyl-CoA oxidase: 110022001, 110023866, 110028361, 110028379, 110036141.
13) trans-2-Enoyl-OPC4-CoA => 3-Oxo-OPC4-CoA. 3-Hydroxy-OPC4-CoA <=> trans-2-Enoyl-OPC4-CoA + H2O (R07897, EC 4.2.1.17). Catalysed by enoyl-CoA hydratase/3-hydroxyacyl-CoA dehydrogenase: 110020962, 110025557, 110025559, 110026758, 110035965. Alternatively: 3-Hydroxy-OPC4-CoA + NAD+ <=> 3-Oxo-OPC4-CoA + NADH + H+ (R07898, EC 1.1.1.211, 1.1.1.35). Catalysed by enoyl-CoA hydratase/3-hydroxyacyl-CoA dehydrogenase: 110020962, 110025557, 110025559, 110026758, 110035965.
14) 3-Oxo-OPC4-CoA <=> (+)-7-Isojasmonic acid CoA. (+)-7-Isojasmonic acid CoA + Acetyl-CoA <=> CoA + 3-Oxo-OPC4-CoA (R07899, EC 2.3.1.16). Catalysed by acetyl-CoA acyltransferase 1: 110020737, 110036060.
15) (+)-7-Isojasmonic acid CoA <=> (+)-7-Isojasmonic acid. Reaction R07902. No gene is listed for this step.

[Reaction sequence 4]
1) Dolichyl phosphate <=> N-Acetyl-D-glucosaminyldiphosphodolichol. UDP-N-acetyl-alpha-D-glucosamine + Dolichyl phosphate <=> UMP + N-Acetyl-D-glucosaminyldiphosphodolichol (R05969, EC 2.7.8.15). Catalysed by UDP-N-acetylglucosamine--dolichyl-phosphate N-acetylglucosaminephosphotransferase: 110030260.
2) N-Acetyl-D-glucosaminyldiphosphodolichol <=> N,N'-Chitobiosyldiphosphodolichol. UDP-N-acetyl-D-glucosamine + N-Acetyl-D-glucosaminyldiphosphodolichol <=> UDP + N,N'-Chitobiosyldiphosphodolichol (R05970, EC 2.4.1.141). Catalysed by beta-1,4-N-acetylglucosaminyltransferase: 110032929; beta-1,4-N-acetylglucosaminyltransferase: 110031754.
3) N,N'-Chitobiosyldiphosphodolichol <=> (GlcNAc)2 (Man)1 (PP-Dol)1. GDP-D-mannose + N,N'-Chitobiosyldiphosphodolichol <=> GDP + G00003 (R05972, EC 2.4.1.142). Catalysed by beta-1,4-mannosyltransferase: 110022877.
4) (GlcNAc)2 (Man)1 (PP-Dol)1 <=> (GlcNAc)2 (Man)2 (PP-Dol)1. GDP-D-mannose + G00003 <=> GDP + G00004 (R05973, EC 2.4.1.132). Catalysed by alpha-1,3/alpha-1,6-mannosyltransferase: 110034058.
5) (GlcNAc)2 (Man)2 (PP-Dol)1 <=> (GlcNAc)2 (Man)3 (PP-Dol)1. GDP-D-mannose + G00004 <=> GDP + G00005 (R06238, EC 2.4.1.257). Catalysed by alpha-1,3/alpha-1,6-mannosyltransferase: 110034058.
6) (GlcNAc)2 (Man)3 (PP-Dol)1 <=> (GlcNAc)2 (Man)4 (PP-Dol)1. G00005 + GDP-D-mannose <=> G10526 + GDP (R06127, EC 2.4.1.131). Catalysed by alpha-1,2-mannosyltransferase: 110033276.
7) (GlcNAc)2 (Man)4 (PP-Dol)1 <=> (GlcNAc)2 (Man)5 (PP-Dol)1. G10526 + GDP-D-mannose <=> G00006 + GDP (R06128, EC 2.4.1.131). Catalysed by alpha-1,2-mannosyltransferase: 110033276.
8) (GlcNAc)2 (Man)5 (PP-Dol)1 <=> (GlcNAc)2 (Man)6 (PP-Dol)1. Dolichyl phosphate D-mannose + G00006 <=> Dolichyl phosphate + G10595 (R06258, EC 2.4.1.258). Catalysed by alpha-1,3-mannosyltransferase: 110026944.
9) (GlcNAc)2 (Man)6 (PP-Dol)1 <=> (GlcNAc)2 (Man)7 (PP-Dol)1. Dolichyl phosphate D-mannose + G10595 <=> Dolichyl phosphate + G10596 (R06259, EC 2.4.1.259). Catalysed by alpha-1,2-mannosyltransferase: 110033732.
10) (GlcNAc)2 (Man)7 (PP-Dol)1 <=> (GlcNAc)2 (Man)8 (PP-Dol)1. Dolichyl phosphate D-mannose + G10596 <=> Dolichyl phosphate + G10597 (R06260, EC 2.4.1.260). Catalysed by alpha-1,6-mannosyltransferase: 110020637.
11) (GlcNAc)2 (Man)8 (PP-Dol)1 <=> (GlcNAc)2 (Man)9 (PP-Dol)1. Dolichyl phosphate D-mannose + G10597 <=> Dolichyl phosphate + G00007 (R06261, EC 2.4.1.261). Catalysed by alpha-1,2-mannosyltransferase: 110033732.
12) From the substrate of step 1: Dolichyl phosphate <=> Dolichyl beta-D-glucosyl phosphate. UDP-glucose + Dolichyl phosphate <=> UDP + Dolichyl beta-D-glucosyl phosphate (R01005, EC 2.4.1.117). Catalysed by dolichyl-phosphate beta-glucosyltransferase: 110020573.
13) Dolichyl beta-D-glucosyl phosphate + (GlcNAc)2 (Man)9 (PP-Dol)1 <=> (Glc)1 (GlcNAc)2 (Man)9 (PP-Dol)1. Dolichyl D-glucosyl phosphate + G00007 <=> Dolichyl phosphate + G10598 (R06262, EC 2.4.1.267). Catalysed by alpha-1,3-glucosyltransferase: 110039375.
14) (Glc)1 (GlcNAc)2 (Man)9 (PP-Dol)1 <=> (Glc)2 (GlcNAc)2 (Man)9 (PP-Dol)1. Dolichyl D-glucosyl phosphate + G10598 <=> Dolichyl phosphate + G10599 (R06263, EC 2.4.1.265). Catalysed by alpha-1,3-glucosyltransferase: 110022903.
15) (Glc)2 (GlcNAc)2 (Man)9 (PP-Dol)1 <=> (Glc)3 (GlcNAc)2 (Man)9 (PP-Dol)1. Dolichyl D-glucosyl phosphate + G10599 <=> Dolichyl phosphate + G00008 (R06264, EC 2.4.1.256). Catalysed by alpha-1,2-glucosyltransferase: 110028102.

[Reaction sequence 5]
1) CO2 + D-Ribulose 1,5-bisphosphate <=> 3-Phospho-D-glycerate. D-Ribulose 1,5-bisphosphate + CO2 + H2O <=> 2 3-Phospho-D-glycerate (R00024, EC 4.1.1.39). Catalysed by ribulose-bisphosphate carboxylase large chain: rbcL (12079676); ribulose-bisphosphate carboxylase small chain: 110030192, 110030193.
2) 3-Phospho-D-glycerate <=> 3-Phospho-D-glyceroyl phosphate. ATP + 3-Phospho-D-glycerate <=> ADP + 3-Phospho-D-glyceroyl phosphate (R01512, EC 2.7.2.3). Catalysed by phosphoglycerate kinase: 110026090, 110030378, 110035516, 110037107.
3) 3-Phospho-D-glyceroyl phosphate <=> D-Glyceraldehyde 3-phosphate. D-Glyceraldehyde 3-phosphate + Orthophosphate + NAD+ <=> 3-Phospho-D-glyceroyl phosphate + NADH + H+ (R01061, EC 1.2.1.12). Catalysed by glyceraldehyde 3-phosphate dehydrogenase (phosphorylating): 110028692, 110033536. Alternatively: D-Glyceraldehyde 3-phosphate + Orthophosphate + NADP+ <=> 3-Phospho-D-glyceroyl phosphate + NADPH + H+ (R01063, EC 1.2.1.13). Catalysed by glyceraldehyde-3-phosphate dehydrogenase (NADP+) (phosphorylating): 110033351, 110036777, 110037744.
4) D-Glyceraldehyde 3-phosphate <=> Glycerone phosphate (R01015, EC 5.3.1.1). Catalysed by triosephosphate isomerase (TIM): 110018331, 110033971.
5) D-Glyceraldehyde 3-phosphate + Glycerone phosphate <=> D-Fructose 1,6-bisphosphate. D-Fructose 1,6-bisphosphate <=> Glycerone phosphate + D-Glyceraldehyde 3-phosphate (R01068, EC 4.1.2.13). Catalysed by fructose-bisphosphate aldolase, class I: 110022438, 110022441, 110026899, 110027765, 110028335.
6) D-Fructose 1,6-bisphosphate <=> D-Fructose 6-phosphate. D-Fructose 1,6-bisphosphate + H2O <=> D-Fructose 6-phosphate + Orthophosphate (R00762, EC 3.1.3.11). Catalysed by fructose-1,6-bisphosphatase I: 110018294, 110025886, 110030272.
7) D-Fructose 6-phosphate + D-Glyceraldehyde 3-phosphate <=> D-Erythrose 4-phosphate + D-Xylulose 5-phosphate (R01067, EC 2.2.1.1). Catalysed by transketolase: 110028778, 110028786, 110029488, 110036224.
8) D-Erythrose 4-phosphate + Glycerone phosphate <=> Sedoheptulose 1,7-bisphosphate. Sedoheptulose 1,7-bisphosphate <=> Glycerone phosphate + D-Erythrose 4-phosphate (R01829, EC 4.1.2.13). Catalysed by fructose-bisphosphate aldolase, class I: 110022438, 110022441, 110026899, 110027765, 110028335.
9) From the product of step 7: D-Erythrose 4-phosphate + D-Fructose 6-phosphate <=> Sedoheptulose 7-phosphate + D-Glyceraldehyde 3-phosphate. Sedoheptulose 7-phosphate + D-Glyceraldehyde 3-phosphate <=> D-Erythrose 4-phosphate + D-Fructose 6-phosphate (R08575, EC 2.2.1.2). Catalysed by transaldolase: 110025362, 110035498, 110039401.
10) From the product of step 8: Sedoheptulose 1,7-bisphosphate <=> Sedoheptulose 7-phosphate. Sedoheptulose 1,7-bisphosphate + H2O <=> Sedoheptulose 7-phosphate + Orthophosphate (R01845, EC 3.1.3.37). Catalysed by sedoheptulose-bisphosphatase: 110018296.
11) Sedoheptulose 7-phosphate + D-Glyceraldehyde 3-phosphate <=> D-Ribose 5-phosphate + D-Xylulose 5-phosphate (R01641, EC 2.2.1.1). Catalysed by transketolase: 110028778, 110028786, 110029488, 110036224.
12) D-Ribose 5-phosphate <=> D-Ribulose 5-phosphate (R01056, EC 5.3.1.6). Catalysed by ribose 5-phosphate isomerase A: 110024323, 110031421, 110034605, 110038185, 110038334.
13) From the product of step 11: D-Xylulose 5-phosphate <=> D-Ribulose 5-phosphate. D-Ribulose 5-phosphate <=> D-Xylulose 5-phosphate (R01529, EC 5.1.3.1). Catalysed by ribulose-phosphate 3-epimerase: 110024844, 110028925.
14) D-Ribulose 5-phosphate <=> D-Ribulose 1,5-bisphosphate. ATP + D-Ribulose 5-phosphate <=> ADP + D-Ribulose 1,5-bisphosphate (R01523, EC 2.7.1.19). Catalysed by phosphoribulokinase: 110018947.

[Reaction sequence 6 (genes listed for only part of it)]
1) L-Phenylalanine <=> trans-Cinnamate. L-Phenylalanine <=> trans-Cinnamate + Ammonia (R00697, EC 4.3.1.24). Catalysed by phenylalanine ammonia-lyase: 110024167, 110031047.
2) trans-Cinnamate <=> 4-Coumarate. trans-Cinnamate + [Reduced NADPH---hemoprotein reductase] + Oxygen <=> 4-Coumarate + [Oxidized NADPH---hemoprotein reductase] + H2O (R02253, EC 1.14.14.91). Catalysed by trans-cinnamate 4-monooxygenase: 110019442, 110024427.
3) New starting compound: L-Tyrosine <=> 4-Coumarate. Reaction R00737. No gene is listed for this step.
4) 4-Coumarate <=> p-Coumaroyl-CoA. ATP + 4-Coumarate + CoA <=> AMP + Diphosphate + p-Coumaroyl-CoA (R01616, EC 6.2.1.12). Catalysed by 4-coumarate--CoA ligase: 110018262, 110020293, 110022678, 110026381, 110030661, 110035223, 110035411, 110038424.
5) p-Coumaroyl-CoA <=> 4-Hydroxycinnamyl aldehyde. 4-Hydroxycinnamyl aldehyde + CoA + NADP+ <=> p-Coumaroyl-CoA + NADPH + H+ (R01615, EC 1.2.1.44). Catalysed by cinnamoyl-CoA reductase: 110024447, 110032846.
6) 4-Hydroxycinnamyl aldehyde <=> 4-Coumaryl alcohol. 4-Hydroxycinnamyl aldehyde + NADPH + H+ <=> 4-Coumaryl alcohol + NADP+ (R07437, EC 1.1.1.195). Catalysed by cinnamyl-alcohol dehydrogenase: 110023003, 110032667, 110035596, 110038322.
7) From the product of step 4: p-Coumaroyl-CoA <=> 4-Coumaroylshikimate. p-Coumaroyl-CoA + Shikimate <=> CoA + 4-Coumaroylshikimate (R02416, EC 2.3.1.133). Catalysed by shikimate O-hydroxycinnamoyltransferase: 110023591, 110030319.

This pathway is Metabolic pathways - Phalaenopsis equestris.
KEGG pathway peq01100
Class: Pathway map
